Cyanoamino acid metabolism - Xanthomonas citri pv. citri NT17
KEGG pathway xcn00460
Organism: Xanthomonas citri pv. citri NT17 (Prokaryotes > Bacteria > other Gammaproteobacteria > Xanthomonas)
The steps and any description are KEGG's general ones. This genome's genes are matched to them by orthology.
Class: Metabolism > Metabolism of other amino acids

Reactions
L-Asparagine => L-Aspartate. L-Asparagine + H2O <=> L-Aspartate + Ammonia (R00485, EC 3.5.1.1). Catalysed by L-asparaginase: J169_01054; L-asparaginase / beta-aspartyl-peptidase: J169_00362.
3-Cyano-L-alanine => gamma-Glutamyl-beta-cyanoalanine. 3-Cyano-L-alanine + L-Glutamate <=> gamma-Glutamyl-beta-cyanoalanine + H2O (R03970, EC 2.3.2.2). Catalysed by gamma-glutamyltranspeptidase / glutathione hydrolase: J169_02697, J169_03633.
3-Aminopropiononitrile => gamma-Glutamyl-beta-aminopropiononitrile. 3-Aminopropiononitrile + L-Glutamate <=> gamma-Glutamyl-beta-aminopropiononitrile + H2O (R03971, EC 2.3.2.2). Catalysed by gamma-glutamyltranspeptidase / glutathione hydrolase: J169_02697, J169_03633.
Dhurrin => (S)-4-Hydroxymandelonitrile. Dhurrin + H2O <=> (S)-4-Hydroxymandelonitrile + beta-D-Glucose (R10035, EC 3.2.1.21). Catalysed by beta-glucosidase: J169_01946, J169_01591, J169_04411, J169_04045, J169_03260.
Glycine <=> L-Serine. 5,10-Methylenetetrahydrofolate + Glycine + H2O <=> Tetrahydrofolate + L-Serine (R00945, EC 2.1.2.1). Catalysed by glycine hydroxymethyltransferase: J169_00862.
Prunasin => Mandelonitrile. Prunasin + H2O <=> Mandelonitrile + D-Glucose (R02558, EC 3.2.1.21). Catalysed by beta-glucosidase: J169_01946, J169_01591, J169_04411, J169_04045, J169_03260.
Amygdalin => Prunasin. Prunasin + D-Glucose <=> Amygdalin + H2O (R02985, EC 3.2.1.21). Catalysed by beta-glucosidase: J169_01946, J169_01591, J169_04411, J169_04045, J169_03260.
Lotaustralin => (2R)-2-Hydroxy-2-methylbutanenitrile. Lotaustralin + H2O <=> (2R)-2-Hydroxy-2-methylbutanenitrile + beta-D-Glucose (R10039, EC 3.2.1.21). Catalysed by beta-glucosidase: J169_01946, J169_01591, J169_04411, J169_04045, J169_03260.
Linamarin => Acetone cyanohydrin. Linamarin + H2O <=> Acetone cyanohydrin + beta-D-Glucose (R10040, EC 3.2.1.21). Catalysed by beta-glucosidase: J169_01946, J169_01591, J169_04411, J169_04045, J169_03260.
